output_orthofinder_from_ec042 (PaulineGHG/aucomana): ADP-L-glycero-beta-D-manno-heptose biosynthesis
Organism: an organism or community that the file does not name
3 reactions and 3 genes.

reaction | equation | compartment | EC | gene rule | PMID
5.1.3.20-RXN: ADP-L-glycero-D-manno-heptose-6-epimerase | ADP-D-glycero-β-D-manno-heptose -> ADP-L-glycero-β-D-manno-heptose | cytosol | - | EcHS_A3830 | -
RXN0-4301: phosphoheptose isomerase | D-sedoheptulose 7-phosphate -> D-glycero-D-manno-heptose 7-phosphate | cytosol | - | EcHS_A0250 | -
RXN0-4361: D,D-heptose 1,7-bisphosphate phosphatase | D-glycero-β-D-manno-heptose 1,7-bisphosphate + H2O -> D-glycero-β-D-manno-heptose 1-phosphate + phosphate | cytosol | - | EcHS_A0204 | -